AGORA2 Escherichia coli O104 H4 str Ec11 4986: Cholesterol metabolism
Organism: Escherichia coli O104 H4 str Ec11 4986
4 reactions and 4 genes.

1. Dimethylallyltranstransferase (DMATT), EC 2.5.1.1
   Dimethylallyl diphosphate + Isopentenyl diphosphate => Geranyl diphosphate + Diphosphate  (cytosol)
   Genes: (WP_000347235.1 or AK819_RS24945) and AK819_RS15675 and unknown genes

2. Geranyltranstransferase (GRTT), EC 2.5.1.10
   Geranyl diphosphate + Isopentenyl diphosphate => Farnesyl diphosphate + Diphosphate  (cytosol)
   Genes: ((WP_000347235.1 or AK819_RS24945) and unknown gene and AK819_RS15675 and unknown gene) or (WP_000347235.1 or AK819_RS24945)

3. Farnesyltranstransferase (FRTT), EC 2.5.1.29
   Farnesyl diphosphate + Isopentenyl diphosphate => 2-trans,6-trans,10-trans-geranylgeranyl diphosphate(3-) + Diphosphate  (cytosol)
   Genes: AK819_RS15675

4. Farnesyltranstransferase (Trans, Trans, Cis-Geranylgeranyl Diphosphate-Generating) (FT), EC 2.5.1.-
   Farnesyl diphosphate + Isopentenyl diphosphate => Diphosphate + trans,trans,cis-Geranylgeranyl diphosphate  (cytosol)
   Genes: AK819_RS23605

Genes: WP_000347235.1, AK819_RS24945, AK819_RS15675, AK819_RS23605